Cysteine Metabolism in an organism or community that the file does not name
Subsystem of E. coli iJR904 (bioasp/meneco-pp), a genome-scale metabolic model of an organism or community that the file does not name. It holds 3 reactions.
The model file names no subsystems; reactions are grouped by the subsystem or pathway that their identifiers have in BiGG, VMH, KEGG or MetaCyc, so a group may be only a fragment of its pathway.

1. Serine O-acetyltransferase, EC 2.3.1.30
   Acetyl-CoA + ser-L <=> O-Acetyl-L-serine + CoA  (cytosol)

2. Cysteine synthase, EC 2.5.1.47, 2.5.1.65
   O-Acetyl-L-serine + Hydrogen sulfide => Acetate + H+ + cys-L  (cytosol)

3. Sulfite reductase (NADPH2), EC 1.8.1.2
   3 H2O + Hydrogen sulfide + 3 NADP+ <=> Sulfite + 5 H+ + 3 NADPH  (cytosol)